856.21 (emmamglass/PATHGENN), a genome-scale metabolic model of Fusobacterium varium: subsystems with one or two reactions
The model file names no subsystems; reactions are grouped by the subsystem or pathway that their identifiers have in BiGG, VMH, KEGG or MetaCyc, so a group may be only a fragment of its pathway.
Gene identifiers with a prefix, such as ful:C4N20_11775, appear to be sequence matches in KEGG and can belong to other species.

Fatty acid elongation
1. Acetyl-Coa C-Acyltransferase, Putative / 3-Ketoacyl-Coa Thiolase, Putative, EC 2.3.1.16, 2.3.1.9
   Butyryl-CoA + Acetyl-CoA <=> 3-Oxohexanoyl-CoA + CoA  (cytosol)
   Genes: ful:C4N20_11775 or fva:FV113G1_11850 or fva:FV113G1_21610 or ful:C4N20_16090

S-methyl-5'-thioadenosine degradation III
1. S-Methyl-5'-Thioadenosine Amidohydrolase, EC 3.5.4.31
   5-Methylthioadenosine + H2O + H+ <=> 5'-Deoxy-5'-methylthioinosine + NH3  (cytosol)
   Genes: barc:AOA65_0527 or mmil:sm9_0006 or crs:FQB35_05575 or acit:HPK19_24120 or roa:Pd630_LPD02146 or cbol:CGC65_11185

Chloroalkane and chloroalkene degradation
1. Reduced Ferredoxin:Acetylene Oxidoreductase (Atp-Hydrolysing), EC 1.18.6.1
   Ethyne + H2O + ATP + H+ + Reducedferredoxin <=> Ethylene + ADP + Phosphate + Oxidizedferredoxin  (cytosol)
   Genes: dwd:DSCW_30950 or fnt:HMPREF0405_00340 or fhw:RN87_10125 or geo:Geob_2467
2. cis-3-Chloro-2-propene-1-ol:NAD+ oxidoreductase, EC 1.1.1.1
   cis-3-Chloro-2-propene-1-ol + NAD <=> cis-3-Chloroallyl aldehyde + NADH + H+  (cytosol)
   Genes: fva:FV113G1_03390 or dor:Desor_1168

glycerol degradation V
1. Phosphoenolpyruvate:glycerone phosphotransferase, EC 2.7.1.121
   Phosphoenolpyruvate + Glycerone => Glycerone-phosphate + Pyruvate  (cytosol)
   Genes: plap:EAO79_14435 or ful:C4N20_15310 or fva:FV113G1_19750 or ful:C4N20_15315 or fva:FV113G1_31370 or sen:SACE_6246 or fva:FV113G1_19760 or fva:FV113G1_14080 or lne:FZC33_06400

dTDP-3-acetamido-alpha-D-fucose biosynthesis
1. Dtdp-3-Amino-3,6-Dideoxy-Alpha-D-Galactopyranose:2-Oxoglutarate Aminotransferase, EC 2.6.1.90
   2-Oxoglutarate + dTDP-3-amino-3,6-dideoxy-alpha-D-galactopyranose <=> TDP-3-keto-6-deoxy--alphaD-galactose + L-Glutamate  (cytosol)
   Genes: ag:AAS55722
2. Dtdp-4-Dehydro-6-Deoxy-Alpha-D-Glucopyranose:Dtdp-3-Dehydro-6-Deoxy-Alpha-D-Galactopyranose Isomerase, EC 5.3.2.3
   dTDP-4-oxo-6-deoxy-D-glucose <=> TDP-3-keto-6-deoxy--alphaD-galactose  (cytosol)
   Genes: ag:AAS55720

acetyl-CoA fermentation to butanoate II
1. (S)-3-Hydroxybutanoyl-CoA:NADP+ oxidoreductase, EC 1.1.1.157, 1.1.1.36
   3-Hydroxybutanoyl-CoA + NADP <=> NADPH + H+ + Acetoacetyl-CoA  (cytosol)
   Genes: fva:FV113G1_11870 or fva:FV113G1_31100

Aminoacyl-tRNA biosynthesis
1. Glu-Trna(Gln):L-Glutamine Amido-Ligase(Adp-Forming), EC 6.3.5.7
   Glu-tRNA(Gln) + H2O + ATP + L-Glutamine <=> Gln-tRNA(Gln) + ADP + Phosphate + L-Glutamate + H+  (cytosol)
   Genes: fva:FV113G1_25730 or fva:FV113G1_25740 or ful:C4N20_10785
2. Asp-tRNA(Asn):L-glutamine amido-ligase (ADP-forming), EC 6.3.5.6
   Asn-tRNA(Asn) + ADP + Phosphate + L-Glutamate + 2 H+ <=> Asp-tRNA(Asn) + H2O + ATP + L-Glutamine  (cytosol)
   Genes: fva:FV113G1_25730 or fva:FV113G1_25740 or ful:C4N20_10785

superpathway of (Kdo)2-lipid A biosynthesis
1. D-Arabinose-5-Phosphate Aldose-Ketose-Isomerase, EC 5.3.1.13
   D-Ribulose5-phosphate <=> D-Arabinose5-phosphate  (cytosol)
   Genes: poa:CW731_03395 or fva:FV113G1_32520

Carbon fixation in photosynthetic organisms
1. Transketolase, Putative, EC 2.2.1.1
   D-fructose-6-phosphate + Glyceraldehyde3-phosphate <=> D-Xylulose5-phosphate + D-Erythrose4-phosphate  (cytosol)
   Genes: fva:FV113G1_02540 or apv:Apar_0129 or fva:FV113G1_02530
2. Sedoheptulose 1,7-Bisphosphate D-Glyceraldehyde-3-Phosphate-Lyase, EC 4.1.2.-, 4.1.2.13
   D-Erythrose4-phosphate + Glycerone-phosphate <=> Sedoheptulose 1,7-bisphosphate  (cytosol)
   Genes: fva:FV113G1_22930 or fva:FV113G1_02330 or ful:C4N20_04200

Biosynthesis of unsaturated fatty acids
1. rxn07573, EC 1.1.1.-
   3-Oxostearoyl-CoA + NADPH + H+ <=> 3-Hydroxystearoyl-CoA + NADP  (cytosol)
   Genes: dwd:DSCW_59070 or fva:FV113G1_21600

Limonene and pinene degradation
1. Perillyl-alcohol:NAD+ oxidoreductase, EC 1.1.1.144
   Perillyl alcohol + NAD <=> Perillaldehyde + NADH + H+  (cytosol)
   Genes: ag:AAC25032
2. 4-isopropenyl-7-methyloxepan-2-one lactonohydrolase, EC 3.1.1.83
   (4S,7R)-4-Isopropenyl-7-methyl-2-oxo-oxepanone + H2O => (3S)-6-Hydroxy-3-isopropenyl-heptanoate + H+  (cytosol)
   Genes: lmoi:VV02_08280 or lmoi:VV02_16325

Ascorbate and aldarate metabolism
1. rxn07486, EC 2.7.1.69
   L-Ascorbate + Protein N-pros-phosphohistidine <=> L-Ascorbate 6-phosphate + Protein histidine  (cytosol)
   Genes: dpm:FNV33_02195 or fva:FV113G1_02290 or fva:FV113G1_02310 or bip:Bint_0481 or sga:GALLO_2114 or bcir:C2I06_15950 or pih:UB51_09680 or fva:FV113G1_02300
2. L-Galactose:Nad+ 1-Oxidoreductase, EC 1.1.1.122, 1.1.1.316
   L-Galactose + NAD <=> L-Galactono-1,4-lactone + NADH + H+  (cytosol)
   Genes: bcz:BCE33L3116

molybdenum cofactor biosynthesis
1. ATP:molybdopterin adenylyltransferase, EC 2.7.7.75
   Molybdopterin + ATP <=> 5'-O-{[({[(5aR,8R,9aR)-2-amino-4-oxo-6-sulfanyl-7-sulfido-3,5,5a,8,9a,10-hexahydro-4H-pyrano[3,2-g]pteridin-8-yl]methoxy}phosphinato)oxy]phosphinato}adenosine + PPi  (cytosol)
   Genes: fva:FV113G1_20830 or carg:RSJ17_17235
2. Adenylyl-Molybdopterin:Molybdate Molybdate Transferase (Amp-Forming), EC 2.10.1.1
   Molybdate + 5'-O-{[({[(5aR,8R,9aR)-2-amino-4-oxo-6-sulfanyl-7-sulfido-3,5,5a,8,9a,10-hexahydro-4H-pyrano[3,2-g]pteridin-8-yl]methoxy}phosphinato)oxy]phosphinato}adenosine + H+ <=> Mo-molybdopterin + H2O + AMP  (cytosol)
   Genes: iva:Isova_2221 or aai:AARI_04680

D-Alanine metabolism
1. ALAR, EC 5.1.1.1
   L-Alanine <=> D-Alanine  (cytosol)
   Genes: fva:FV113G1_20700 or fva:FV113G1_06910 or vir:X953_14745
2. ALAALAr, EC 6.3.2.4
   ATP + 2 D-Alanine => ADP + Phosphate + H+ + Ala-Ala  (cytosol)
   Genes: fva:FV113G1_34990 or elm:ELI_4118

Sphingolipid metabolism
1. Sulfatide sulfohydrolase, EC 3.1.6.1, 3.1.6.8
   Sulfatide + H2O <=> Cerebroside + Sulfate + H+  (cytosol)
   Genes: pbas:SMSP2_01427 or paej:H70737_17455 or vir:X953_15095 or bip:Bint_1411 or ffa:FFWV33_15125 or pbk:Back11_42790 or bhy:BHWA1_00429
2. Acylneuraminyl hydrolase, EC 3.2.1.18
   5-acetamido-3,5-dideoxy-D-glycero-beta-D-galacto-non-2-ulopyranosonate + Cerebroside <=> GM4 + H2O  (cytosol)
   Genes: fmo:C4N19_02990

Valine, leucine and isoleucine biosynthesis
1. Acetolactate Synthase, EC 2.2.1.6
   Pyruvate + H+ + 2-Oxobutyrate <=> CO2 + 2-Aceto-2-hydroxybutanoate  (cytosol)
   Genes: bfg:BF638R_2594 or rub:GBA63_11955
2. (S)-2-acetolactate pyruvate-lyase (carboxylating), EC 2.2.1.6, 4.1.3.18
   2 Pyruvate + H+ => CO2 + (2S)-2-hydroxy-2-methyl-3-oxobutanoate  (cytosol)
   Genes: bfg:BF638R_2594 or rub:GBA63_11955

ribose phosphorylation
1. D-Ribose Pyranase, EC 5.-.-.-, 5.4.99.-, 5.4.99.62
   Ribose <=> beta-D-Ribofuranose  (cytosol)
   Genes: ful:C4N20_12610

fatty acid beta-oxidation II (peroxisome)
1. Acyl-Coa Oxidase, EC 1.3.3.6
   Hexanoyl-CoA + O2 => (2E)-Hexenoyl-CoA + H2O2  (cytosol)
   Genes: cazo:G3A45_00360 or fva:FV113G1_26840 or fnu:FN1424 or ctc:CTC_01387

Caprolactam degradation
1. N-cyclohexylformamide hydro-lyase, EC 4.2.1.103
   N-Cyclohexylformamide + H+ <=> Cyclohexyl isocyanide + H2O  (cytosol)
   Genes: suls:Sdiek1_0805
2. epsilon-Caprolactone lactonohydrolase, EC 3.1.1.-, 3.1.1.17
   2-Oxepanone + H2O => 6-Hydroxyhexanoate + H+  (cytosol)
   Genes: lmoi:VV02_08280 or lmoi:VV02_16325

Tyrosine metabolism
1. L-Tyrosine Phenol-Lyase (Deaminating; Pyruvate-Forming), EC 4.1.99.2
   L-Tyrosine + H2O => Phenol + NH3 + Pyruvate  (cytosol)
   Genes: fva:FV113G1_10500
2. 3,4-Dihydroxyphenylglycolaldehyde Reductase, EC 1.1.1.1
   3,4-Dihydroxymandelaldehyde + NADH + H+ <=> 3,4-Dihydroxyphenylethyleneglycol + NAD  (cytosol)
   Genes: fva:FV113G1_03390 or dor:Desor_1168

cyanate degradation
1. Carbonic acid hydro-lyase, EC 4.2.1.1
   H+ + H2CO3 <=> H2O + CO2  (cytosol)
   Genes: app:CAP2UW1_4334 or fva:FV113G1_20740

Carbon fixation pathways in prokaryotes
1. Propanoyl-Coa:Nadp+ 2-Oxidoreductase, Nucleus, EC 1.3.1.-, 1.3.1.84
   NADP + Propionyl-CoA <=> NADPH + H+ + Acrylyl-CoA  (cytosol)
   Genes: ipo:Ilyop_2502
2. Succinyl-Coa:Malate Coa-Transferase, EC 2.8.3.-, 2.8.3.22
   Succinyl-CoA + L-Malate <=> Malyl-CoA + Succinate  (cytosol)
   Genes: cau:Caur_0178

Biosynthesis of ansamycins
1. 1-deoxy-1-imino-D-erythrose 4-phosphate synthase, EC 2.2.1.1
   Aminofructose 6-phosphate + ribose-5-phosphate <=> Iminoerythrose 4-phosphate + Sedoheptulose7-phosphate  (cytosol)
   Genes: fva:FV113G1_02540 or apv:Apar_0129 or fva:FV113G1_02530

trehalose degradation I (low osmolarity)
1. R06113, EC 3.2.1.122, 3.2.1.93
   H2O + Trehalose 6-phosphate <=> beta-D-Glucose + beta-D-Glucose 6-phosphate  (cytosol)
   Genes: ful:C4N20_08455 or fva:FV113G1_03940

citrate lyase activation
1. Atp:3'-Dephospho-Coa 5-Triphosphoribosyltransferase, EC 2.4.2.52, 2.7.8.25
   ATP + Dephospho-CoA <=> 2'-(5''-triphosphoribosyl)-3'-dephospho-CoA + Adenine  (cytosol)
   Genes: auh:AWM75_07060 or fva:FV113G1_07070

Arachidonic acid metabolism
1. Glutathione: 15-HPETE oxidoreductase, EC 1.11.1.9
   15(S)-HPETE + 2 GSH => Oxidized glutathione + 15(S)-HETE + H2O  (cytosol)
   Genes: faa:HMPREF0389_01233 or ful:C4N20_07245
2. Glutathione: 5-HPETE oxidoreductase, EC 1.11.1.9
   5(S)-HPETE + 2 GSH => 5-HETE + H2O + Oxidized glutathione  (cytosol)
   Genes: faa:HMPREF0389_01233 or ful:C4N20_07245

Lipoic acid metabolism
1. octanoyl-[acp]:protein N6-octanoyltransferase, EC 2.3.1.181
   Apoprotein + Octanoyl-ACP <=> Protein N6-(octanoyl)lysine + H+ + ACP  (cytosol)
   Genes: bdo:EL88_08185

Chlorocyclohexane and chlorobenzene degradation
1. Chloroacetic acid halidohydrolase, EC 3.8.1.2, 3.8.1.3
   Chloroacetic acid + H2O <=> Cl- + H+ + Glycolate  (cytosol)
   Genes: ful:C4N20_15000

N-Glycan biosynthesis
1. GDPmannose:dolichyl-phosphate O-beta-D-mannosyltransferase, EC 2.4.1.83
   Dolichyl phosphate + H+ + GDP-mannose <=> Dolichyl phosphate D-mannose + GDP  (cytosol)
   Genes: thv:ADU37_CDS21580 or pjd:Pjdr2_5488
2. Dolichyl-phosphate beta-glucosyltransferase, EC 2.4.1.117
   UDP-glucose + H+ + Dolichyl phosphate <=> Dolichyl beta-D-glucosyl phosphate + UDP  (cytosol)
   Genes: fgi:OP10G_0829

Phenylpropanoid biosynthesis
1. S-Adenosyl-L-Methionine:Caffeoyl-Coa 3-O-Methyltransferase, EC 2.1.1.104
   5-Hydroxyferuloyl-CoA + S-Adenosyl-L-methionine <=> Sinapoyl-CoA + S-Adenosyl-homocysteine + H+  (cytosol)
   Genes: fnu:FN0314
2. Beta-D-Glucosyl-2-Coumarinate Glucohydrolase, EC 3.2.1.21
   beta-D-Glucosyl-2-coumarinate + H2O <=> 2-Coumarinate + beta-D-Glucose  (cytosol)
   Genes: now:GBF35_11770

pyruvate fermentation to acetate and lactate I
1. Pyruvate Dehydrogenase, EC 1.2.1.-, 1.2.1.M10, 1.2.4.1
   NAD + CoA + Pyruvate <=> NADH + CO2 + Acetyl-CoA  (cytosol)
   Genes: rig:AOQ88_00325

superpathway of cytosolic glycolysis (plants), pyruvate dehydrogenase and TCA cycle
1. 2-Oxoglutarate dehydrogenase complex, EC 1.2.1.M9, 1.2.4.2, 1.8.1.4
   NAD + CoA + 2-Oxoglutarate <=> NADH + CO2 + Succinyl-CoA  (cytosol)
   Genes: rig:AOQ88_00325

Geraniol degradation
1. 3-Hydroxy-3-(4-Methylpent-3-En-1-Yl)Glutaryl-Coa Acetate-Lyase (7-Methyl-3-Oxooct-6-Enoyl-Coa-Forming), EC 4.1.3.26, 4.1.3.4
   3-Hydroxy-3-(4-methylpent-3-en-1-yl)glutaryl-CoA <=> 7-Methyl-3-oxo-6-octenoyl-CoA + Acetate  (cytosol)
   Genes: fva:FV113G1_27550

Synthesis and degradation of ketone bodies
1. Hydroxymethylglutaryl Coenzyme A Lyase, EC 4.1.3.4
   HMG-CoA => Acetyl-CoA + Acetoacetate  (cytosol)
   Genes: fva:FV113G1_27550
2. Succinyl-Coa:Acetoacetate Coa-Transferase, EC 2.8.3.5
   Acetoacetate + Succinyl-CoA <=> Succinate + Acetoacetyl-CoA  (cytosol)
   Genes: bfv:C628_06315

Kdo transfer to lipid IVA III (Chlamydia)
1. Cmp-3-Deoxy-D-Manno-Oct-2-Ulosonate:(Kdo)2-Lipid Iva 3-Deoxy-D-Manno-Oct-2-Ulosonate Transferase [(2->8) Glycosidic Bond-Forming], EC 2.4.99.14
   CMP-KDO + kdo2-lipid iva <=> Kdo3-lipid IVA + CMP + H+  (cytosol)
   Genes: metg:HT051_13350 or hor:Hore_18890 or hhl:Halha_2401 or frf:LO80_08285

Glycosphingolipid biosynthesis - ganglio series
1. N-Acetyl-D-galactosaminyl-(N-acetylneuraminyl)-D-galactosyl-D- glucosylceramide N-acetylhexosaminohydrolase, EC 3.2.1.52
   GM2 + H2O <=> GM3 + N-Acetyl-beta-D-galactosamine  (cytosol)
   Genes: gdj:Gdia_1396

Butirosin and neomycin biosynthesis
1. FMNH2:NAD+ oxidoreductase, EC 1.5.1.-, 1.5.1.29, 1.5.1.39
   NAD + FMNH2 <=> NADH + FMN + H+  (cytosol)
   Genes: fpr:FP2_26480 or dho:Dia5BBH33_16730
2. FMN reductase, EC 1.5.1.-, 1.5.1.29, 1.5.1.38
   NADPH + FMN + H+ <=> NADP + FMNH2  (cytosol)
   Genes: fpr:FP2_26480 or shv:AAT16_09605 or slx:SLAV_10300 or suu:M013TW_0362 or lao:AOX59_16365 or dho:Dia5BBH33_16730

Penicillin and cephalosporin biosynthesis
1. Cephalosporin-C acetylhdrolase, EC 3.1.1.41
   Cephalosporin C + H2O <=> Deacetylcephalosporin C + Acetate + H+  (cytosol)
   Genes: ful:C4N20_05240

Xylene degradation
1. Propanal:Nad+ Oxidoreductase (Coa-Acylating), EC 1.2.1.-, 1.2.1.87
   NAD + CoA + Propanal <=> NADH + H+ + Propionyl-CoA  (cytosol)
   Genes: ful:C4N20_01445

Polyketide sugar unit biosynthesis
1. S-Adenosyl-L-Methionine:Dtdp-3-Amino-3,4,6-Trideoxy-Alpha-D-Glucopyranose 3-N,N-Dimethyltransferase, EC 2.1.1.234
   dTDP-3-amino-3,4,6-trideoxy-alpha-D-glucose + 2 S-Adenosyl-L-methionine => dTDP-alpha-D-desosamine + 2 S-Adenosyl-homocysteine + 2 H+  (cytosol)
   Genes: ahg:AHOG_15450
2. Dtdp-3-Amino-3,4,6-Trideoxy-D-Glucose:2-Oxoglutarate Aminotransferase, EC 2.6.1.-
   dTDP-3-oxo-4,6-dideoxy-D-glucose + L-Glutamate <=> dTDP-3-amino-3,4,6-trideoxy-D-glucose + 2-Oxoglutarate  (cytosol)
   Genes: bgz:XH91_11590

Biosynthesis of type II polyketide products
1. R09354
   Plicamycin => 4'-keto-mithramycin + 2 H+  (cytosol)
   Genes: ag:CAK50787

Steroid degradation
1. 3-Hydroxy-9,10-Secoandrosta-1,3,5(10)-Triene-9,17-Dione,Fmnh2:Oxygen Oxidoreductase, EC 1.14.14.12
   3-HSA + O2 + FMNH2 => 3,4-Dihydroxy-9,10-secoandrosta-1,3,5(10)-triene-9,17-dione + H2O + FMN  (cytosol)
   Genes: scb:SCAB_14791

Naphthalene degradation
1. Alcohol:Nad+ Oxidoreductase, EC 1.1.1.1
   (2-Naphthyl)methanol + NAD <=> 2-Naphthaldehyde + NADH + H+  (cytosol)
   Genes: fva:FV113G1_03390 or dor:Desor_1168
2. 1-Hydroxymethylnaphthalene:Nad+ Oxidoreductase, EC 1.1.1.1
   1-Naphthalenemethanol + NAD <=> 1-Naphthaldehyde + NADH + H+  (cytosol)
   Genes: fva:FV113G1_03390 or dor:Desor_1168

beta-Alanine metabolism
1. Malonyl-CoA Decarboxylase, EC 4.1.1.9
   H+ + Malonyl-CoA => CO2 + Acetyl-CoA  (cytosol)
   Genes: sme:SMa0151

Ether lipid metabolism
1. R07385, EC 3.1.4.4
   Plasmenylethanolamine + H2O <=> 2-Acyl-1-(1-alkenyl)-sn-glycero-3-phosphate + H+ + Aminoethanol  (cytosol)
   Genes: hte:Hydth_1805

Biosynthesis of vancomycin group antibiotics
1. rxn04480
   dTDP 1-ester with (6R)-5,6-dihydro-4-hydroxy-6-methyl-5-oxo-2H-pyran + Pyridoxamine phosphate <=> dTDP-3-amino-2,3,6-trideoxy-D-threo-hexopyranos-4-ulose + Pyridoxal phosphate  (cytosol)
   Genes: bgz:XH91_11590
2. rxn04482
   (S)-4-Hydroxymandelate + FMN <=> 4-Hydroxybenzoylformate + FMNH2  (cytosol)
   Genes: fva:FV113G1_10750

nitrite-dependent anaerobic methane oxidation
1. R09996
   2 NO <=> O2 + N2  (cytosol)

pyoverdine I biosynthesis
1. RXN-11126
   2 N5-formyl-N5-hydroxy-L-ornithine + L-Glutamate + L-Lysine + L-Arginine + 2 L-Serine + L-Tyrosine + 2 L-Threonine + L-2,4-Diaminobutyrate <=> ferribactin + 12 H2O  (cytosol)
2. rxn42091_c
   11 ATP + L-Glutamate + L-Lysine + L-Arginine + 2 L-Serine + L-Tyrosine + 2 L-Threonine + L-2,4-Diaminobutyrate + 2 N5-formyl-N5-hydroxy-L-ornithine <=> H2O + 11 PPi + 11 AMP + 22 H+ + ferribactin  (cytosol)

iron reduction and absorption
1. RXN-9458.ce
   2 Fe2+ [extracellular] <=> 2 Fe2+ [cytosol]

L-lysine biosynthesis I
1. L-Aspartate-4-Semialdehyde Hydro-Lyase (Adding Pyruvate And Cyclizing), EC 4.2.1.52
   Pyruvate + L-Aspartate4-semialdehyde => Dihydrodipicolinate + 2 H2O + H+  (cytosol)